# Carbon fixation in photosynthetic organisms - Helicobacter pylori oki898
KEGG pathway hpyj00710
Organism: Helicobacter pylori oki898 (Prokaryotes > Bacteria > Campylobacterota > Helicobacter)
Derived from the reference map by orthology, which does not show that the pathway is active here.
Only part of this genome's gene assignments is listed here.
Class: Metabolism > Energy metabolism

Reductive pentose phosphate cycle (Calvin cycle) (module M00165, partly present)
(1) CO2 + D-Ribulose 1,5-bisphosphate => 3-Phospho-D-glycerate. Reaction R00024.
(2) 3-Phospho-D-glycerate => 3-Phospho-D-glyceroyl phosphate. ATP + 3-Phospho-D-glycerate <=> ADP + 3-Phospho-D-glyceroyl phosphate (R01512, EC 2.7.2.3). Catalysed by phosphoglycerate kinase: pgk (HPOKI898_07115).
(3) 3-Phospho-D-glyceroyl phosphate => D-Glyceraldehyde 3-phosphate. D-Glyceraldehyde 3-phosphate + Orthophosphate + NAD+ <=> 3-Phospho-D-glyceroyl phosphate + NADH + H+ (R01061, EC 1.2.1.12). Catalysed by glyceraldehyde 3-phosphate dehydrogenase (phosphorylating): HPOKI898_04810, HPOKI898_07120.
(4) D-Glyceraldehyde 3-phosphate <=> Glycerone phosphate (R01015, EC 5.3.1.1). Catalysed by triosephosphate isomerase (TIM): HPOKI898_01270.
(5) D-Glyceraldehyde 3-phosphate + Glycerone phosphate => D-Fructose 1,6-bisphosphate. D-Fructose 1,6-bisphosphate <=> Glycerone phosphate + D-Glyceraldehyde 3-phosphate (R01068, EC 4.1.2.13). Catalysed by fructose-bisphosphate aldolase, class II: HPOKI898_01195.
(6) D-Fructose 1,6-bisphosphate => D-Fructose 6-phosphate. D-Fructose 1,6-bisphosphate + H2O <=> D-Fructose 6-phosphate + Orthophosphate (R00762, EC 3.1.3.11). Catalysed by fructose-1,6-bisphosphatase I: HPOKI898_07875.
(7) D-Fructose 6-phosphate + D-Glyceraldehyde 3-phosphate <=> D-Erythrose 4-phosphate + D-Xylulose 5-phosphate (R01067, EC 2.2.1.1). Catalysed by transketolase: HPOKI898_02100.
(8) D-Erythrose 4-phosphate + Glycerone phosphate => Sedoheptulose 1,7-bisphosphate. Sedoheptulose 1,7-bisphosphate <=> Glycerone phosphate + D-Erythrose 4-phosphate (R01829, EC 4.1.2.13). Catalysed by fructose-bisphosphate aldolase, class II: HPOKI898_01195.
(9) From the product of step 7: D-Erythrose 4-phosphate + D-Fructose 6-phosphate => Sedoheptulose 7-phosphate + D-Glyceraldehyde 3-phosphate. Sedoheptulose 7-phosphate + D-Glyceraldehyde 3-phosphate <=> D-Erythrose 4-phosphate + D-Fructose 6-phosphate (R08575, EC 2.2.1.2). Catalysed by transaldolase: HPOKI898_07570.
(10) From the product of step 8: Sedoheptulose 1,7-bisphosphate => Sedoheptulose 7-phosphate. Reaction R01845.
(11) Sedoheptulose 7-phosphate + D-Glyceraldehyde 3-phosphate <=> D-Ribose 5-phosphate + D-Xylulose 5-phosphate (R01641, EC 2.2.1.1). Catalysed by transketolase: HPOKI898_02100.
(12) D-Ribose 5-phosphate <=> D-Ribulose 5-phosphate (R01056, EC 5.3.1.6). Catalysed by ribose 5-phosphate isomerase B: HPOKI898_04145.
(13) From the product of step 11: D-Xylulose 5-phosphate => D-Ribulose 5-phosphate. D-Ribulose 5-phosphate <=> D-Xylulose 5-phosphate (R01529, EC 5.1.3.1). Catalysed by ribulose-phosphate 3-epimerase: HPOKI898_07870.
(14) D-Ribulose 5-phosphate => D-Ribulose 1,5-bisphosphate. Reaction R01523.
